# De Novo Triacylglycerol Biosynthesis TG(i-20:0/15:0/20:0) (PW165500)

Organism: Bos taurus
Category: Metabolic
Propagated by homology from PW040866

## Summary
A triglyceride (TG, triacylglycerol, TAG, or triacylglyceride) is an ester derived from glycerol and three fatty acids. Triglycerides are the main constituents of body fat in humans and other animals, as well as vegetable fat. They are also present in the blood to enable the bidirectional transference of adipose fat and blood glucose from the liver, and are a major component of human skin oils. (Wikipedia) De novo biosynthesis of triglycerides is also known as the phosphatidic acid pathway, and it is mainly associated with the liver and adipose tissue. All membrane-localized enzymes are coloured dark green in the image. First, dihydroxyacetone phosphate (or glycerone phosphate) from glycolysis is used by the cytosolic enzyme glycerol-3-phosphate dehydrogenase [NAD(+)] to synthesize sn-glycerol 3-phosphate. Second, the mitochondrial outer membrane enzyme glycerol-3-phosphate acyltransferase esterifies an acyl-group to the sn-1 position of sn-glycerol 3-phosphate to form 1-acyl-sn-glycerol 3-phosphate (lysophosphatidic acid or LPA). The next three steps are localized to the endoplasmic reticulum membrane. The enzyme 1-acyl-sn-glycerol-3-phosphate acyltransferase converts LPA into phosphatidic acid (1,2-diacyl-sn-glycerol 3-phosphate) by esterifying an acyl-group to the sn-2 position of the glycerol backbone. Next, magnesium-dependent phosphatidate phosphatase catalyzes the conversion of phosphatidic acid into diacylglycerol. Last, the enzyme diacylglycerol O-acyltransferase synthesizes triacylglycerol from diacylglycerol and a fatty acyl-CoA.

## Reactions among these elements
1. Dihydroxyacetone phosphate + NADH => Glycerol 3-phosphate + NAD; catalysed by Glycerol-3-phosphate dehydrogenase [NAD(+)], cytoplasmic (GPD1)
2. Isoeicosanoyl-CoA + Glycerol 3-phosphate => Coenzyme A + LysoPA(i-20:0/0:0); catalysed by Glycerol-3-phosphate acyltransferase (GNPAT)
3. LysoPA(i-20:0/0:0) + Pentadecanoyl-CoA => Coenzyme A + PA(i-20:0/15:0); catalysed by 1-Acyl-sn-glycerol-3-phosphate acyltransferase (AGPAT1)
4. PA(i-20:0/15:0) + Water => DG(i-20:0/15:0/0:0) + Phosphate; catalysed by Phosphatidate phosphatase
5. DG(i-20:0/15:0/0:0) + Eicosanoyl-CoA => TG(i-20:0/15:0/20:0) + Coenzyme A; catalysed by Diacylglycerol O-acyltransferase

## Proteins
Glycerol-3-phosphate dehydrogenase [NAD(+)], cytoplasmic (GPD1, Q5EA88)

## Metabolites
Coenzyme A; DG(i-20:0/15:0/0:0); Dihydroxyacetone phosphate; Eicosanoyl-CoA; Glycerol 3-phosphate; Hydrogen Ion; Isoeicosanoyl-CoA; LysoPA(i-20:0/0:0); NAD; NADH; PA(i-20:0/15:0); Pentadecanoyl-CoA; Phosphate; TG(i-20:0/15:0/20:0); Water